Organism: Escherichia coli
Category: Metabolic

Description
Phospholipids are membrane components in E. coli. The major phospholipids of E. coli are phosphatidylethanolamine, phosphatidylglycerol and cardiolipin. All phospholipids contain sn-glycerol-3-phosphate esterified with fatty acids at the sn-1 and sn-2 positions. The reaction starts from a glycerone phosphate (dihydroxyacetone phosphate) produced in glycolysis. The glycerone phosphate is transformed to a sn-glycerol 3-phosphate (glycerol 3 phosphate) by NADPH driven glycerol-3-phosphate dehydrogenase. Sn-glycerol 3-phosphate is transformed to a 1-acyl-sn-glycerol 3-phosphate(1-oleyl-2-lyso-phosphatidate , 1-palmitoylglycerol 3-phosphate , 1-stearoyl-sn-glycerol 3-phosphate). This can be achieve by a sn-glycerol-3-phosphate 1-0-acyltransferase that interacts either with a long-chain acyl-CoA or with an acyl-[acp]. The 1-acyl-sn-glycerol 3-phosphate is transformed into a 1,2-diacyl-sn-glycerol 3-phosphate through a 1-acylglycerol-3-phosphate O-acyltransferase. This compound is then converted into a CPD-diacylglycerol through a CTP (phosphatidate cytididyltransferase. CPD-diacylglycerol can be transformed either to a L-1-phosphatidylserine or a L-1-phosphatidylglycerol-phosphate through a phosphatidylserine synthase or a phosphatidylglycerophosphate synthase respectively. The L-1-phosphatidylserine transforms into L-1-phosphatidylethanolamine through a phosphatidylserine decarboxylase, o the other hand L-1-phosphatidylglycerol-phosphate gets transformed into a L-1-phosphatidyl-glycerol through a phosphatidylglycerophosphatase. These 2 products combines produce a cardiolipin and a ethanolamine. The L-1 phosphatidyl-glycerol can also interact with cardiolipin synthase resulting in a glycerol and a cardiolipin.

Reactions among these elements
1. Dihydroxyacetone phosphate + Hydrogen Ion + NADPH => NADP + Glycerol 3-phosphate; catalysed by glycerol-3-phosphate dehydrogenase (aerobic) (gpsA)
2. CDP-DG(10:0/22:1(11Z)) + Glycerol 3-phosphate => PGP(10:0/22:1(11Z)) + Hydrogen Ion + Cytidine monophosphate; catalysed by CDP-diacylglycerol--glycerol-3-phosphate 3-phosphatidyltransferase
3. Decanoyl-CoA + Glycerol 3-phosphate => Coenzyme A + LysoPA(10:0/0:0); catalysed by Glycerol-3-phosphate acyltransferase, glycerol-3-phosphate acyltransferase (plsB)

Proteins
Glycerol-3-phosphate dehydrogenase [NAD(P)+] (gpsA, P0A6S7); Glycerol-3-phosphate acyltransferase (plsB, P0A7A7); 1-acyl-sn-glycerol-3-phosphate acyltransferase (plsC, P26647); Phosphatidate cytidylyltransferase (cdsA, P0ABG1); CDP-diacylglycerol--serine O-phosphatidyltransferase (pssA, P23830); Phosphatidylserine decarboxylase proenzyme (psd, P0A8K1); CDP-diacylglycerol--glycerol-3-phosphate 3-phosphatidyltransferase (pgsA, P0ABF8); Phosphatidylglycerophosphatase B (pgpB, P0A924); Phosphatidylglycerophosphatase A (pgpA, P18200); Cardiolipin synthase C (clsC, P75919)

Metabolites
CDP-DG(10:0/22:1(11Z)); Cytidine monophosphate; Cytidine triphosphate; Decanoyl-CoA; DG(10:0/22:1(11Z)/0:0); Dihydroxyacetone phosphate; Ethanolamine; Glycerol 3-phosphate; L-Serine; LysoPA(10:0/0:0); NADP; NADPH; PE(10:0/22:1(11Z)); PG(10:0/22:1(11Z)); PGP(10:0/22:1(11Z)); PS(10:0/22:1(11Z))

References
PMID 26443744

Pathway: Phospholipid Biosynthesis CL(10:0/22:1(11Z)/10:0/22:1(9Z)) (PW757412)